Pentose phosphate pathway - Agrococcus sp. SCSIO52902
KEGG pathway agri00030
Organism: Agrococcus sp. SCSIO52902
Projected from a reference pathway through KEGG orthologs, so not all of it need apply to this organism.
Only part of this genome's gene assignments is listed here.
Class: Metabolism > Carbohydrate metabolism

[Reactions]
alpha-D-Ribose 1-phosphate <=> D-Ribose 5-phosphate (R01057, EC 5.4.2.2). Catalysed by phosphoglucomutase: pgm (MU522_03130).
